D-Glutamine and D-glutamate metabolism in Mycobacterium smegmatis JS623
Subsystem of Path2Models BMID000000142619, a genome-scale metabolic model of Mycobacterium smegmatis JS623. It holds 6 reactions and 17 genes.
The model assigns no subsystems; reactions are grouped by the KEGG pathway of their KEGG reaction, so a group may be only a fragment of its pathway. Arrows are two-way because the pipeline did not curate directions.

reaction | equation | compartment | EC | gene rule | PMID
UDP-N-acetylmuramoyl-L-alanine:D-glutamate ligase(ADP-forming) | H(+) + ADP + phosphate + UDP-N-acetylmuramoyl-L-alanyl-D-glutamate(4-) <-> UDP-N-acetylmuramoyl-L-alaninate(3-) + ATP + D-glutamate | intracellular | 6.3.2.9 | Mycsm_03863 | -
glutamate racemase | L-glutamate <-> D-glutamate | intracellular | 5.1.1.3 | Mycsm_04615 | -
UDP-N-acetylmuramate:L-alanine ligase (ADP-forming) | H(+) + UDP-N-acetylmuramoyl-L-alaninate(3-) + ADP + phosphate <-> ATP + L-alanine zwitterion + UDP-N-acetyl-alpha-D-muramate | intracellular | 6.3.2.8 | Mycsm_03860 | -
L-Glutamine amidohydrolase | H2O + L-glutamine zwitterion <-> NH4(+) + L-glutamate | intracellular | 1.4.1.13, 1.4.7.1, 3.5.1.2, 3.5.1.38, 4.3.3.6, 6.3.5.4, 6.3.5.5 | Mycsm_02448 or Mycsm_03341 or Mycsm_03353 or Mycsm_03925 or Mycsm_03932 or Mycsm_04125 or Mycsm_04248 or Mycsm_04755 or Mycsm_06041 | -
L-glutamate:NAD+ oxidoreductase (deaminating) | H2O + NAD(+) + L-glutamate <-> H(+) + NADH(2-) + NH4(+) + 2-oxoglutarate | intracellular | 1.4.1.2, 1.4.1.3, 1.4.1.4 | Mycsm_04289 or Mycsm_02991 or Mycsm_02992 or Mycsm_06246 or Mycsm_06247 | -
L-Glutamate:NADP+ oxidoreductase (deaminating) | H2O + NADP(+) + L-glutamate <-> H(+) + NH4(+) + 2-oxoglutarate + NADPH | intracellular | 1.4.1.13, 1.4.1.2, 1.4.1.3, 1.4.1.4 | Mycsm_02991 or Mycsm_02992 or Mycsm_04289 or Mycsm_06246 or Mycsm_06247 | -

Genes: Mycsm_04289, Mycsm_02991, Mycsm_02992, Mycsm_06246, Mycsm_06247, Mycsm_03860, Mycsm_03863, Mycsm_04615, Mycsm_02448, Mycsm_03341, Mycsm_03353, Mycsm_03925, Mycsm_03932, Mycsm_04125, Mycsm_04248, Mycsm_04755, Mycsm_06041